Inositol phosphate metabolism in Mus musculus (part 1 of 2)
Subsystem of Mus musculus (SchroederLabWSU/ecMMU1868-TPS), a genome-scale metabolic model of Mus musculus. It holds 253 reactions and 87 genes.

- D-Glucose 6-Phosphate + 1.76308 prot_Q9JHU9 -> 1D-Myo-Inositol 1-Phosphate in the cytoplasm. Myo Inositol 1 phosphate synthase (EC 5.5.1.4), encoded by Isyna1.
- H2O + 1D-Myo-Inositol 1-Phosphate + 17.6134 prot_O55023 -> Myo-Inositol + Orthophosphate in the cytoplasm. Myo-inositol 1-phosphatase (EC 3.1.3.25), encoded by Impa1.
- Myo-Inositol + Oxygen + 50.34 prot_Q9QXN5 -> D-Glucuronate + H2O + H+ in the cytoplasm. Myo-Inositol:oxygen oxidoreductase (EC 1.13.99.1), encoded by Miox.
- H2O + 1D-Myo-Inositol 1-Phosphate + 18.3542 prot_Q91UZ5 -> Myo-Inositol + Orthophosphate in the cytoplasm. Myo-inositol 1-phosphatase (EC 3.1.3.25), encoded by Impa2.
- H2O + 1D-Myo-Inositol 1-Phosphate + 0.472242 prot_Q8C489 -> Myo-Inositol + Orthophosphate in the cytoplasm. Myo-inositol 1-phosphatase (EC 3.1.3.25), encoded by Mtmr1.
- H2O + 1D-Myo-Inositol 1-Phosphate + 0.0609626 prot_B8JJF6 -> Myo-Inositol + Orthophosphate in the cytoplasm. Myo-inositol 1-phosphatase (EC 3.1.3.25), encoded by Mtmr2.
- D-Glucose 6-Phosphate + 1.76308 prot_Q9JHU9 -> 1D-Myo-Inositol 3-Phosphate in the cytoplasm. 1D-myo-inositol-3-phosphate lyase (isomerizing) (EC 5.5.1.4), encoded by Isyna1.
- H2O + 1D-Myo-Inositol 3-Phosphate + 17.6134 prot_O55023 -> Myo-Inositol + Orthophosphate in the cytoplasm. 1D-myo-Inositol 3-phosphate phosphohydrolase (EC 3.1.3.25), encoded by Impa1.
- H2O + 1D-Myo-Inositol 3-Phosphate + 18.3542 prot_Q91UZ5 -> Myo-Inositol + Orthophosphate in the cytoplasm. 1D-myo-Inositol 3-phosphate phosphohydrolase (EC 3.1.3.25), encoded by Impa2.
- H2O [nucleus] + 5-Diphosphoinositol Pentakisphosphate [nucleus] + 478.185 prot_Q80V72 [cytoplasm] -> H+ [nucleus] + Myo-Inositol Hexakisphosphate [nucleus] + Orthophosphate [nucleus]. 5-diphosphoinositol-1,2,3,4,6-pentakisphosphate diphosphohydrolase, nuclear (EC 3.6.1.52), encoded by Ip6k2.
- H2O [nucleus] + 5-Diphosphoinositol Pentakisphosphate [nucleus] + 456.546 prot_Q6PD10 [cytoplasm] -> H+ [nucleus] + Myo-Inositol Hexakisphosphate [nucleus] + Orthophosphate [nucleus]. 5-diphosphoinositol-1,2,3,4,6-pentakisphosphate diphosphohydrolase, nuclear (EC 3.6.1.52), encoded by Ip6k1.
- H2O [nucleus] + 5-Diphosphoinositol Pentakisphosphate [nucleus] + 411.278 prot_Q8BWD2 [cytoplasm] -> H+ [nucleus] + Myo-Inositol Hexakisphosphate [nucleus] + Orthophosphate [nucleus]. 5-diphosphoinositol-1,2,3,4,6-pentakisphosphate diphosphohydrolase, nuclear (EC 3.6.1.52), encoded by Ip6k3.
- H2O + 1-Phosphatidyl-1D-Myo-Inositol 3,5-Bisphosphate + 0.630888 prot_I6L9A6 -> 1-Phosphatidyl-1D-Myo-Inositol 3-Phosphate + Orthophosphate in the cytoplasm. HMR 6545, encoded by Mtmr7.
- ATP + 1-Phosphatidyl-1D-Myo-Inositol 3-Phosphate + 4.31949 prot_A0A494BBQ4 -> ADP + H+ + 1-Phosphatidyl-1D-Myo-Inositol 3,4-Bisphosphate in the cytoplasm. Phosphatidylinositol 3-phosphate 4-kinase, encoded by Pi4k2a.
- H2O + 1-Phosphatidyl-1D-Myo-Inositol 3,4-Bisphosphate + 1.02226 prot_A0A0A6YXS5 -> 1-Phosphatidyl-1D-Myo-Inositol 3-Phosphate + Orthophosphate in the cytoplasm. 1-Phosphatidyl-1D-Myo-Inositol-3, 4-Bisphosphate 4-Phosphohydrolase, encoded by Inpp4a.
- ATP + 1-Phosphatidyl-1D-Myo-Inositol 3-Phosphate + 23.2005 prot_A0A140T8I9 -> ADP + H+ + 1-Phosphatidyl-1D-Myo-Inositol 3,4-Bisphosphate in the cytoplasm. Phosphatidylinositol 3-phosphate 4-kinase, encoded by Pi4ka.
- H2O + 1-Phosphatidyl-1D-Myo-Inositol 3,4-Bisphosphate + 2.94097 prot_Q1A6V0 -> 1-Phosphatidyl-1D-Myo-Inositol 3-Phosphate + Orthophosphate in the cytoplasm. 1-Phosphatidyl-1D-Myo-Inositol-3, 4-Bisphosphate 4-Phosphohydrolase, encoded by Inpp4b.
- ATP + 1-Phosphatidyl-1D-Myo-Inositol 3-Phosphate + 4.05575 prot_D3YUY3 -> ADP + H+ + 1-Phosphatidyl-1D-Myo-Inositol 3,4-Bisphosphate in the cytoplasm. Phosphatidylinositol 3-phosphate 4-kinase, encoded by Pip5k1a.
- H2O + 1-Phosphatidyl-1D-Myo-Inositol 3,4-Bisphosphate + 0.138872 prot_A0A1B0GS38 -> 1-Phosphatidyl-1D-Myo-Inositol 4-Phosphate + Orthophosphate in the cytoplasm. Phosphatidylinositol-3, 4, 5-Trisphosphate 3-Phosphatase, encoded by Tpte.
- ATP + 1-Phosphatidyl-1D-Myo-Inositol 4-Phosphate + 5.20371 prot_P26450 + 2.35858 prot_Q3TNJ8 -> ADP + H+ + 1-Phosphatidyl-1D-Myo-Inositol 3,4-Bisphosphate in the cytoplasm. Phosphatidylinositol 4-phosphate 3-kinase, encoded by Pik3cb and Pik3r1.
- H2O + 1-Phosphatidyl-1D-Myo-Inositol 3,4-Bisphosphate + 0.43463 prot_Q3UUT8 -> 1-Phosphatidyl-1D-Myo-Inositol 4-Phosphate + Orthophosphate in the cytoplasm. Phosphatidylinositol-3, 4, 5-Trisphosphate 3-Phosphatase, encoded by Pten.
- ATP + 1-Phosphatidyl-1D-Myo-Inositol 4-Phosphate + 9.30933 prot_Q8C1V0 -> ADP + H+ + 1-Phosphatidyl-1D-Myo-Inositol 3,4-Bisphosphate in the cytoplasm. Phosphatidylinositol 4-phosphate 3-kinase, encoded by Pik3c2g.
- ATP + 1-Phosphatidyl-1D-Myo-Inositol 3,4-Bisphosphate + 4.05575 prot_D3YUY3 -> ADP + H+ + 1-Phosphatidyl-1D-Myo-Inositol 3,4,5-Trisphosphate in the cytoplasm. Phosphatidylinositol 3,4-bisphosphate 5-kinase, encoded by Pip5k1a.
- H2O + 1-Phosphatidyl-1D-Myo-Inositol 3,4,5-Trisphosphate + 0.00570986 prot_A0A1B0GS38 -> 1-Phosphatidyl-1D-Myo-Inositol 3,5-Bisphosphate + Orthophosphate in the cytoplasm. Phosphatidylinositol-3, 4, 5-Trisphosphate 3-Phosphatase, encoded by Tpte.
- H2O + 1-Phosphatidyl-1D-Myo-Inositol 3,5-Bisphosphate + 5.34167 prot_Q9JM14 -> 1-Phosphatidyl-1D-Myo-Inositol 3-Phosphate + Orthophosphate in the cytoplasm. HMR 6545, encoded by Nt5c.
- ATP + 1-Phosphatidyl-1D-Myo-Inositol 3-Phosphate + 5.53231 prot_F8WHW6 -> ADP + H+ + 1-Phosphatidyl-1D-Myo-Inositol 3,4-Bisphosphate in the cytoplasm. Phosphatidylinositol 3-phosphate 4-kinase, encoded by Pip5k1c.
- ATP + 1-Phosphatidyl-1D-Myo-Inositol 3,4-Bisphosphate + 5.53231 prot_F8WHW6 -> ADP + H+ + 1-Phosphatidyl-1D-Myo-Inositol 3,4,5-Trisphosphate in the cytoplasm. Phosphatidylinositol 3,4-bisphosphate 5-kinase, encoded by Pip5k1c.
- H2O + 1-Phosphatidyl-1D-Myo-Inositol 3,4,5-Trisphosphate + 0.181947 prot_Q3UUT8 -> 1-Phosphatidyl-1D-Myo-Inositol 3,5-Bisphosphate + Orthophosphate in the cytoplasm. Phosphatidylinositol-3, 4, 5-Trisphosphate 3-Phosphatase, encoded by Pten.
- H2O + 1-Phosphatidyl-1D-Myo-Inositol 3,5-Bisphosphate + 8.33704 prot_Q3U4P6 -> 1-Phosphatidyl-1D-Myo-Inositol 3-Phosphate + Orthophosphate in the cytoplasm. HMR 6545, encoded by Sgpp1.
- ATP + 1-Phosphatidyl-1D-Myo-Inositol 3-Phosphate + 4.45443 prot_P70181 -> ADP + H+ + 1-Phosphatidyl-1D-Myo-Inositol 3,4-Bisphosphate in the cytoplasm. Phosphatidylinositol 3-phosphate 4-kinase, encoded by Pip5k1b.
- ATP + 1-Phosphatidyl-1D-Myo-Inositol 3,4-Bisphosphate + 4.45443 prot_P70181 -> ADP + H+ + 1-Phosphatidyl-1D-Myo-Inositol 3,4,5-Trisphosphate in the cytoplasm. Phosphatidylinositol 3,4-bisphosphate 5-kinase, encoded by Pip5k1b.
- H2O + 1-Phosphatidyl-1D-Myo-Inositol 3,4,5-Trisphosphate + 0.181947 prot_Q3UUT8 -> Phosphatidylinositol 4,5-Bisphosphate + Orthophosphate in the cytoplasm. Phosphatidylinositol-3,4,5-trisphosphate 3-phosphatase, encoded by Pten.
- ATP + Phosphatidylinositol 4,5-Bisphosphate + 3.89424 prot_P26450 + 1.76506 prot_Q3TNJ8 -> ADP + H+ + 1-Phosphatidyl-1D-Myo-Inositol 3,4,5-Trisphosphate in the cytoplasm. Phosphatidylinositol 4,5-bisphosphate 3-kinase, encoded by Pik3cb and Pik3r1.
- H2O + 1-Phosphatidyl-1D-Myo-Inositol 3,4,5-Trisphosphate + 0.626035 prot_A0A0A0MQG5 -> 1-Phosphatidyl-1D-Myo-Inositol 3,4-Bisphosphate + Orthophosphate in the cytoplasm. Phosphatidylinositol-3,4,5-trisphosphate 5-phosphatase, encoded by Inpp5b.
- H2O + 1-Phosphatidyl-1D-Myo-Inositol 3,4,5-Trisphosphate + 0.0460488 prot_D3Z3P9 -> 1-Phosphatidyl-1D-Myo-Inositol 3,4-Bisphosphate + Orthophosphate in the cytoplasm. Phosphatidylinositol-3,4,5-trisphosphate 5-phosphatase, encoded by Inpp5j.
- H2O + 1-Phosphatidyl-1D-Myo-Inositol 3,4,5-Trisphosphate + 80.8458 prot_E9Q752 -> 1-Phosphatidyl-1D-Myo-Inositol 3,4-Bisphosphate + Orthophosphate in the cytoplasm. Phosphatidylinositol-3,4,5-trisphosphate 5-phosphatase, encoded by Inpp5d.
- H2O + 1-Phosphatidyl-1D-Myo-Inositol 3,4,5-Trisphosphate + 7.78466 prot_A0A1B0GR64 -> 1-Phosphatidyl-1D-Myo-Inositol 3,4-Bisphosphate + Orthophosphate in the cytoplasm. Phosphatidylinositol-3,4,5-trisphosphate 5-phosphatase, encoded by Inppl1.
- H2O + 1-Phosphatidyl-1D-Myo-Inositol 3,4,5-Trisphosphate + 579.966 prot_Q2VTA1 -> 1-Phosphatidyl-1D-Myo-Inositol 3,4-Bisphosphate + Orthophosphate in the cytoplasm. Phosphatidylinositol-3,4,5-trisphosphate 5-phosphatase, encoded by Synj2.
- H2O + 1-Phosphatidyl-1D-Myo-Inositol 3,4,5-Trisphosphate + 8.38541 prot_F6X9A4 -> 1-Phosphatidyl-1D-Myo-Inositol 3,4-Bisphosphate + Orthophosphate in the cytoplasm. Phosphatidylinositol-3,4,5-trisphosphate 5-phosphatase, encoded by Inpp5e.
- H2O + 1-Phosphatidyl-1D-Myo-Inositol 3,4,5-Trisphosphate + 4.7598 prot_A0A338P6C7 -> 1-Phosphatidyl-1D-Myo-Inositol 3,4-Bisphosphate + Orthophosphate in the cytoplasm. Phosphatidylinositol-3,4,5-trisphosphate 5-phosphatase, encoded by Synj1.
- H2O + 1-Phosphatidyl-1D-Myo-Inositol 3,4,5-Trisphosphate + 0.0389069 prot_Q7TNC9 -> 1-Phosphatidyl-1D-Myo-Inositol 3,4-Bisphosphate + Orthophosphate in the cytoplasm. Phosphatidylinositol-3,4,5-trisphosphate 5-phosphatase, encoded by Inpp5a.
- ATP + Phosphatidylinositol 4,5-Bisphosphate + 191212 prot_D3YY41 + 144995 prot_P26450 -> ADP + H+ + 1-Phosphatidyl-1D-Myo-Inositol 3,4,5-Trisphosphate in the cytoplasm. Phosphatidylinositol 4,5-bisphosphate 3-kinase, encoded by Pik3ca and Pik3r1.
- ATP + Phosphatidylinositol 4,5-Bisphosphate + 191212 prot_D3YY41 + 94572.9 prot_Q64143 -> ADP + H+ + 1-Phosphatidyl-1D-Myo-Inositol 3,4,5-Trisphosphate in the cytoplasm. Phosphatidylinositol 4,5-bisphosphate 3-kinase, encoded by Pik3ca and Pik3r3.
- ATP + Phosphatidylinositol 4,5-Bisphosphate + 1.76506 prot_Q3TNJ8 + 2.54002 prot_Q64143 -> ADP + H+ + 1-Phosphatidyl-1D-Myo-Inositol 3,4,5-Trisphosphate in the cytoplasm. Phosphatidylinositol 4,5-bisphosphate 3-kinase, encoded by Pik3cb and Pik3r3.
- ATP + Phosphatidylinositol 4,5-Bisphosphate + 41.8951 prot_B0QZL5 + 28.5144 prot_O08908 -> ADP + H+ + 1-Phosphatidyl-1D-Myo-Inositol 3,4,5-Trisphosphate in the cytoplasm. Phosphatidylinositol 4,5-bisphosphate 3-kinase, encoded by Pik3cd and Pik3r2.
- ATP + Phosphatidylinositol 4,5-Bisphosphate + 3.89424 prot_P26450 + 1.76506 prot_Q3TNJ8 -> ADP + H+ + 1-Phosphatidyl-1D-Myo-Inositol 3,4,5-Trisphosphate in the cytoplasm. Phosphatidylinositol 4,5-bisphosphate 3-kinase, encoded by Pik3r1 and Pik3cb.
- ATP + Phosphatidylinositol 4,5-Bisphosphate + 41.8951 prot_B0QZL5 + 19.1137 prot_Q64143 -> ADP + H+ + 1-Phosphatidyl-1D-Myo-Inositol 3,4,5-Trisphosphate in the cytoplasm. Phosphatidylinositol 4,5-bisphosphate 3-kinase, encoded by Pik3cd and Pik3r3.
- ATP + Phosphatidylinositol 4,5-Bisphosphate + 191212 prot_D3YY41 + 141087 prot_O08908 -> ADP + H+ + 1-Phosphatidyl-1D-Myo-Inositol 3,4,5-Trisphosphate in the cytoplasm. Phosphatidylinositol 4,5-bisphosphate 3-kinase, encoded by Pik3r2 and Pik3ca.
- ATP + Phosphatidylinositol 4,5-Bisphosphate + 41.8951 prot_B0QZL5 + 29.3042 prot_P26450 -> ADP + H+ + 1-Phosphatidyl-1D-Myo-Inositol 3,4,5-Trisphosphate in the cytoplasm. Phosphatidylinositol 4,5-bisphosphate 3-kinase, encoded by Pik3cd and Pik3r1.
- ATP + Phosphatidylinositol 4,5-Bisphosphate + 3.78928 prot_O08908 + 1.76506 prot_Q3TNJ8 -> ADP + H+ + 1-Phosphatidyl-1D-Myo-Inositol 3,4,5-Trisphosphate in the cytoplasm. Phosphatidylinositol 4,5-bisphosphate 3-kinase, encoded by Pik3r2 and Pik3cb.
- ATP + Phosphatidylinositol 4,5-Bisphosphate + 191212 prot_D3YY41 + 144995 prot_P26450 -> ADP + H+ + 1-Phosphatidyl-1D-Myo-Inositol 3,4,5-Trisphosphate in the cytoplasm. Phosphatidylinositol 4,5-bisphosphate 3-kinase, encoded by Pik3r1 and Pik3ca.
- ATP + Phosphatidylinositol 4,5-Bisphosphate + 0.124853 prot_B7ZNZ7 + 0.463482 prot_Q8C5Q7 -> ADP + H+ + 1-Phosphatidyl-1D-Myo-Inositol 3,4,5-Trisphosphate in the cytoplasm. Phosphatidylinositol 4,5-bisphosphate 3-kinase, encoded by Hcst and Pik3cg.
- ATP + Phosphatidylinositol 4,5-Bisphosphate + 1.51597 prot_A1A4T4 + 0.463482 prot_Q8C5Q7 -> ADP + H+ + 1-Phosphatidyl-1D-Myo-Inositol 3,4,5-Trisphosphate in the cytoplasm. Phosphatidylinositol 4,5-bisphosphate 3-kinase, encoded by Pik3r5 and Pik3cg.
- ATP + Phosphatidylinositol 4,5-Bisphosphate + 41.8951 prot_B0QZL5 + 29.3042 prot_P26450 -> ADP + H+ + 1-Phosphatidyl-1D-Myo-Inositol 3,4,5-Trisphosphate in the cytoplasm. Phosphatidylinositol 4,5-bisphosphate 3-kinase, encoded by Pik3r1 and Pik3cd.
- H2O + Phosphatidylinositol 4,5-Bisphosphate + 0.910841 prot_standard -> 1-Phosphatidyl-1D-Myo-Inositol 5-Phosphate + Orthophosphate in the cytoplasm. Phosphatidylinositol-4,5-bisphosphate 4-phosphatase, no gene assigned.
- H2O + 1-Phosphatidyl-1D-Myo-Inositol 5-Phosphate + 0.138872 prot_A0A1B0GS38 -> 1-Phosphatidyl-1D-Myo-Inositol + Orthophosphate in the cytoplasm. Phosphatidylinositol-3, 4, 5-Trisphosphate 3-Phosphatase, encoded by Tpte.
- ATP + 1-Phosphatidyl-1D-Myo-Inositol + 52.7391 prot_P26450 + 23.9039 prot_Q3TNJ8 -> ADP + H+ + 1-Phosphatidyl-1D-Myo-Inositol 3-Phosphate in the cytoplasm. Phosphatidylinositol 3-kinase, encoded by Pik3r1 and Pik3cb.
- ATP + 1-Phosphatidyl-1D-Myo-Inositol 3-Phosphate + 1.86613 prot_Q6PB48 -> ADP + H+ + 1-Phosphatidyl-1D-Myo-Inositol 3,4-Bisphosphate in the cytoplasm. Phosphatidylinositol 3-phosphate 4-kinase, encoded by Pi4kb.
- ATP + 1-Phosphatidyl-1D-Myo-Inositol 3-Phosphate + 4.05575 prot_D3YUY3 -> ADP + H+ + 1-Phosphatidyl-1D-Myo-Inositol 3,5-Bisphosphate in the cytoplasm. Phosphatidylinositol 3-phosphate 5-kinase, encoded by Pip5k1a.
- H2O + 1-Phosphatidyl-1D-Myo-Inositol 3,5-Bisphosphate + 12.2252 prot_Q8BG15 -> 1-Phosphatidyl-1D-Myo-Inositol 3-Phosphate + Orthophosphate in the cytoplasm. HMR 6545, encoded by Ctdspl2.
- ATP + 1-Phosphatidyl-1D-Myo-Inositol 3-Phosphate + 5.53231 prot_F8WHW6 -> ADP + H+ + 1-Phosphatidyl-1D-Myo-Inositol 3,5-Bisphosphate in the cytoplasm. Phosphatidylinositol 3-phosphate 5-kinase, encoded by Pip5k1c.
- H2O + 1-Phosphatidyl-1D-Myo-Inositol 3,5-Bisphosphate + 1.41386 prot_Q8BY76 -> 1-Phosphatidyl-1D-Myo-Inositol 3-Phosphate + Orthophosphate in the cytoplasm. HMR 6545, encoded by Ptprq.
- ATP + 1-Phosphatidyl-1D-Myo-Inositol 3-Phosphate + 4.45443 prot_P70181 -> ADP + H+ + 1-Phosphatidyl-1D-Myo-Inositol 3,5-Bisphosphate in the cytoplasm. Phosphatidylinositol 3-phosphate 5-kinase, encoded by Pip5k1b.
- H2O + 1-Phosphatidyl-1D-Myo-Inositol 3,5-Bisphosphate + 123.105 prot_A0A0J9YUX2 -> 1-Phosphatidyl-1D-Myo-Inositol 3-Phosphate + Orthophosphate in the cytoplasm. HMR 6545, encoded by Dusp11.
- H2O + 1-Phosphatidyl-1D-Myo-Inositol 3,5-Bisphosphate + 0.146702 prot_C9K102 -> 1-Phosphatidyl-1D-Myo-Inositol 3-Phosphate + Orthophosphate in the cytoplasm. HMR 6545, encoded by Ptpdc1.
- H2O + 1-Phosphatidyl-1D-Myo-Inositol 3,5-Bisphosphate + 0.347569 prot_Q91WB2 -> 1-Phosphatidyl-1D-Myo-Inositol 3-Phosphate + Orthophosphate in the cytoplasm. HMR 6545, encoded by Plpp7.
- H2O + 1-Phosphatidyl-1D-Myo-Inositol 3,5-Bisphosphate + 9.31667 prot_Q810K3 -> 1-Phosphatidyl-1D-Myo-Inositol 3-Phosphate + Orthophosphate in the cytoplasm. HMR 6545, encoded by Sgpp2.
- H2O + 1-Phosphatidyl-1D-Myo-Inositol 3,5-Bisphosphate + 0.0981405 prot_A0A0N4SV39 -> 1-Phosphatidyl-1D-Myo-Inositol 3-Phosphate + Orthophosphate in the cytoplasm. HMR 6545, encoded by Mtmr14.
- H2O + 1-Phosphatidyl-1D-Myo-Inositol 3,5-Bisphosphate + 0.786586 prot_A0A1B0GR64 -> 1-Phosphatidyl-1D-Myo-Inositol 3-Phosphate + Orthophosphate in the cytoplasm. HMR 6545, encoded by Inppl1.
- H2O + 1-Phosphatidyl-1D-Myo-Inositol 3,5-Bisphosphate + 0.216003 prot_Q9DAK9 -> 1-Phosphatidyl-1D-Myo-Inositol 3-Phosphate + Orthophosphate in the cytoplasm. HMR 6545, encoded by Phpt1.
- H2O + 1-Phosphatidyl-1D-Myo-Inositol 3,5-Bisphosphate + 0.566861 prot_A2AIW9 -> 1-Phosphatidyl-1D-Myo-Inositol 3-Phosphate + Orthophosphate in the cytoplasm. HMR 6545, encoded by Pmpca.
- H2O + 1-Phosphatidyl-1D-Myo-Inositol 3,5-Bisphosphate + 0.15764 prot_A0A0J9YU13 -> 1-Phosphatidyl-1D-Myo-Inositol 3-Phosphate + Orthophosphate in the cytoplasm. HMR 6545, encoded by Inpp5f.
- H2O + 1-Phosphatidyl-1D-Myo-Inositol 3,5-Bisphosphate + 5.92639 prot_Q8VCE6 -> 1-Phosphatidyl-1D-Myo-Inositol 3-Phosphate + Orthophosphate in the cytoplasm. HMR 6545, encoded by Nt5m.
- H2O + 1-Phosphatidyl-1D-Myo-Inositol 3,5-Bisphosphate + 0.383382 prot_Q9D4F2 -> 1-Phosphatidyl-1D-Myo-Inositol 3-Phosphate + Orthophosphate in the cytoplasm. HMR 6545, encoded by Plpp6.
- H2O + 1-Phosphatidyl-1D-Myo-Inositol 3,5-Bisphosphate + 16.0843 prot_A0A5F8MPK9 -> 1-Phosphatidyl-1D-Myo-Inositol 3-Phosphate + Orthophosphate in the cytoplasm. HMR 6545, encoded by Sacm1l.
- H2O + 1-Phosphatidyl-1D-Myo-Inositol 3,5-Bisphosphate + 0.0200065 prot_Q9D967 -> 1-Phosphatidyl-1D-Myo-Inositol 3-Phosphate + Orthophosphate in the cytoplasm. HMR 6545, encoded by Mdp1.
- H2O + 1-Phosphatidyl-1D-Myo-Inositol 3,5-Bisphosphate + 0.166601 prot_Q8C489 -> 1-Phosphatidyl-1D-Myo-Inositol 3-Phosphate + Orthophosphate in the cytoplasm. HMR 6545, encoded by Mtmr1.
- H2O + 1-Phosphatidyl-1D-Myo-Inositol 3,5-Bisphosphate + 0.100211 prot_B8JJF6 -> 1-Phosphatidyl-1D-Myo-Inositol 3-Phosphate + Orthophosphate in the cytoplasm. HMR 6545, encoded by Mtmr2.
- H2O + 1-Phosphatidyl-1D-Myo-Inositol 3,5-Bisphosphate + 16.4197 prot_Q8VE11 -> 1-Phosphatidyl-1D-Myo-Inositol 3-Phosphate + Orthophosphate in the cytoplasm. HMR 6545, encoded by Mtmr6.
- H2O + 1-Phosphatidyl-1D-Myo-Inositol 3,5-Bisphosphate + 1.76687 prot_A0A2R8VHQ0 -> 1-Phosphatidyl-1D-Myo-Inositol 3-Phosphate + Orthophosphate in the cytoplasm. HMR 6545, encoded by Tns2.
- H2O + 1-Phosphatidyl-1D-Myo-Inositol 3,5-Bisphosphate + 14.6227 prot_Q3UHB1 -> 1-Phosphatidyl-1D-Myo-Inositol 3-Phosphate + Orthophosphate in the cytoplasm. HMR 6545, encoded by Nt5dc3.
- H2O + 1-Phosphatidyl-1D-Myo-Inositol 3,5-Bisphosphate + 756.855 prot_Q91WF7 -> 1-Phosphatidyl-1D-Myo-Inositol 3-Phosphate + Orthophosphate in the cytoplasm. HMR 6545, encoded by Fig4.
- H2O + 1-Phosphatidyl-1D-Myo-Inositol 3,5-Bisphosphate + 0.494317 prot_A0A5F8MPS1 -> 1-Phosphatidyl-1D-Myo-Inositol 3-Phosphate + Orthophosphate in the cytoplasm. HMR 6545, encoded by Plppr5.
- ATP + 1-Phosphatidyl-1D-Myo-Inositol 3,5-Bisphosphate + 4.45443 prot_P70181 -> ADP + H+ + 1-Phosphatidyl-1D-Myo-Inositol 3,4,5-Trisphosphate in the cytoplasm. 1-Phosphatidylinositol-4-Phosphate 5-Kinase, encoded by Pip5k1b.
- ATP + 1-Phosphatidyl-1D-Myo-Inositol 3,5-Bisphosphate + 4.05575 prot_D3YUY3 -> ADP + H+ + 1-Phosphatidyl-1D-Myo-Inositol 3,4,5-Trisphosphate in the cytoplasm. 1-Phosphatidylinositol-4-Phosphate 5-Kinase, encoded by Pip5k1a.
- ATP + 1-Phosphatidyl-1D-Myo-Inositol 3,5-Bisphosphate + 3.31817 prot_Q6U7H8 -> ADP + H+ + 1-Phosphatidyl-1D-Myo-Inositol 3,4,5-Trisphosphate in the cytoplasm. 1-Phosphatidylinositol-4-Phosphate 5-Kinase, encoded by Pip5kl1.
- ATP + 1-Phosphatidyl-1D-Myo-Inositol 3,5-Bisphosphate + 5.53231 prot_F8WHW6 -> ADP + H+ + 1-Phosphatidyl-1D-Myo-Inositol 3,4,5-Trisphosphate in the cytoplasm. 1-Phosphatidylinositol-4-Phosphate 5-Kinase, encoded by Pip5k1c.
- ATP + 1-Phosphatidyl-1D-Myo-Inositol + 28.532 prot_Q8C1V0 -> ADP + H+ + 1-Phosphatidyl-1D-Myo-Inositol 3-Phosphate in the cytoplasm. Phosphatidylinositol 3-kinase, encoded by Pik3c2g.
- ATP + 1-Phosphatidyl-1D-Myo-Inositol + 191212 prot_D3YY41 + 94572.9 prot_Q64143 -> ADP + H+ + 1-Phosphatidyl-1D-Myo-Inositol 3-Phosphate in the cytoplasm. Phosphatidylinositol 3-kinase, encoded by Pik3ca and Pik3r3.
- ATP + 1-Phosphatidyl-1D-Myo-Inositol + 52.7391 prot_P26450 + 23.9039 prot_Q3TNJ8 -> ADP + H+ + 1-Phosphatidyl-1D-Myo-Inositol 3-Phosphate in the cytoplasm. Phosphatidylinositol 3-kinase, encoded by Pik3cb and Pik3r1.
- ATP + 1-Phosphatidyl-1D-Myo-Inositol + 5.04234 prot_B7ZNZ7 + 18.7182 prot_Q8C5Q7 -> ADP + H+ + 1-Phosphatidyl-1D-Myo-Inositol 3-Phosphate in the cytoplasm. Phosphatidylinositol 3-kinase, encoded by Hcst and Pik3cg.
- ATP + 1-Phosphatidyl-1D-Myo-Inositol + 23.9039 prot_Q3TNJ8 + 34.3991 prot_Q64143 -> ADP + H+ + 1-Phosphatidyl-1D-Myo-Inositol 3-Phosphate in the cytoplasm. Phosphatidylinositol 3-kinase, encoded by Pik3cb and Pik3r3.
- ATP + 1-Phosphatidyl-1D-Myo-Inositol + 191212 prot_D3YY41 + 141087 prot_O08908 -> ADP + H+ + 1-Phosphatidyl-1D-Myo-Inositol 3-Phosphate in the cytoplasm. Phosphatidylinositol 3-kinase, encoded by Pik3r2 and Pik3ca.
- ATP + 1-Phosphatidyl-1D-Myo-Inositol + 30.2467 prot_D3YZ98 -> ADP + H+ + 1-Phosphatidyl-1D-Myo-Inositol 3-Phosphate in the cytoplasm. Phosphatidylinositol 3-kinase, encoded by Pik3c3.
- ATP + 1-Phosphatidyl-1D-Myo-Inositol + 41.8951 prot_B0QZL5 + 19.1137 prot_Q64143 -> ADP + H+ + 1-Phosphatidyl-1D-Myo-Inositol 3-Phosphate in the cytoplasm. Phosphatidylinositol 3-kinase, encoded by Pik3cd and Pik3r3.
- ATP + 1-Phosphatidyl-1D-Myo-Inositol + 191212 prot_D3YY41 + 144995 prot_P26450 -> ADP + H+ + 1-Phosphatidyl-1D-Myo-Inositol 3-Phosphate in the cytoplasm. Phosphatidylinositol 3-kinase, encoded by Pik3r1 and Pik3ca.
- ATP + 1-Phosphatidyl-1D-Myo-Inositol + 61.2242 prot_A1A4T4 + 18.7182 prot_Q8C5Q7 -> ADP + H+ + 1-Phosphatidyl-1D-Myo-Inositol 3-Phosphate in the cytoplasm. Phosphatidylinositol 3-kinase, encoded by Pik3r5 and Pik3cg.
- ATP + 1-Phosphatidyl-1D-Myo-Inositol + 191212 prot_D3YY41 + 144995 prot_P26450 -> ADP + H+ + 1-Phosphatidyl-1D-Myo-Inositol 3-Phosphate in the cytoplasm. Phosphatidylinositol 3-kinase, encoded by Pik3ca and Pik3r1.
- ATP + 1-Phosphatidyl-1D-Myo-Inositol + 41.8951 prot_B0QZL5 + 29.3042 prot_P26450 -> ADP + H+ + 1-Phosphatidyl-1D-Myo-Inositol 3-Phosphate in the cytoplasm. Phosphatidylinositol 3-kinase, encoded by Pik3cd and Pik3r1.
- ATP + 1-Phosphatidyl-1D-Myo-Inositol + 16.7417 prot_A0A6I8MWY4 -> ADP + H+ + 1-Phosphatidyl-1D-Myo-Inositol 3-Phosphate in the cytoplasm. Phosphatidylinositol 3-kinase, encoded by Pik3c2b.
- ATP + 1-Phosphatidyl-1D-Myo-Inositol + 4.13933 prot_Q3UWW7 -> ADP + H+ + 1-Phosphatidyl-1D-Myo-Inositol 3-Phosphate in the cytoplasm. Phosphatidylinositol 3-kinase, encoded by Pik3c2a.
- ATP + 1-Phosphatidyl-1D-Myo-Inositol + 41.8951 prot_B0QZL5 + 28.5144 prot_O08908 -> ADP + H+ + 1-Phosphatidyl-1D-Myo-Inositol 3-Phosphate in the cytoplasm. Phosphatidylinositol 3-kinase, encoded by Pik3cd and Pik3r2.
- ATP + 1-Phosphatidyl-1D-Myo-Inositol + 41.8951 prot_B0QZL5 + 29.3042 prot_P26450 -> ADP + H+ + 1-Phosphatidyl-1D-Myo-Inositol 3-Phosphate in the cytoplasm. Phosphatidylinositol 3-kinase, encoded by Pik3r1 and Pik3cd.
- ATP + 1-Phosphatidyl-1D-Myo-Inositol + 51.3176 prot_O08908 + 23.9039 prot_Q3TNJ8 -> ADP + H+ + 1-Phosphatidyl-1D-Myo-Inositol 3-Phosphate in the cytoplasm. Phosphatidylinositol 3-kinase, encoded by Pik3r2 and Pik3cb.
- ATP + 1-Phosphatidyl-1D-Myo-Inositol + 4.05575 prot_D3YUY3 -> ADP + H+ + 1-Phosphatidyl-1D-Myo-Inositol 5-Phosphate in the cytoplasm. Phosphatidylinositol 5-kinase, encoded by Pip5k1a.
- H2O + 1-Phosphatidyl-1D-Myo-Inositol 5-Phosphate + 0.43463 prot_Q3UUT8 -> 1-Phosphatidyl-1D-Myo-Inositol + Orthophosphate in the cytoplasm. Phosphatidylinositol-3, 4, 5-Trisphosphate 3-Phosphatase, encoded by Pten.
- ATP + 1-Phosphatidyl-1D-Myo-Inositol + 5.53231 prot_F8WHW6 -> ADP + H+ + 1-Phosphatidyl-1D-Myo-Inositol 5-Phosphate in the cytoplasm. Phosphatidylinositol 5-kinase, encoded by Pip5k1c.
- ATP + 1-Phosphatidyl-1D-Myo-Inositol 5-Phosphate + 52.7391 prot_P26450 + 23.9039 prot_Q3TNJ8 -> ADP + H+ + 1-Phosphatidyl-1D-Myo-Inositol 3,5-Bisphosphate in the cytoplasm. Phosphatidylinositol-5-phosphate 3-kinase, encoded by Pik3r1 and Pik3cb.
- ATP + 1-Phosphatidyl-1D-Myo-Inositol 5-Phosphate + 191212 prot_D3YY41 + 144995 prot_P26450 -> ADP + H+ + 1-Phosphatidyl-1D-Myo-Inositol 3,5-Bisphosphate in the cytoplasm. Phosphatidylinositol-5-phosphate 3-kinase, encoded by Pik3ca and Pik3r1.
- ATP + 1-Phosphatidyl-1D-Myo-Inositol 5-Phosphate + 28.532 prot_Q8C1V0 -> ADP + H+ + 1-Phosphatidyl-1D-Myo-Inositol 3,5-Bisphosphate in the cytoplasm. Phosphatidylinositol-5-phosphate 3-kinase, encoded by Pik3c2g.
- ATP + 1-Phosphatidyl-1D-Myo-Inositol 5-Phosphate + 191212 prot_D3YY41 + 94572.9 prot_Q64143 -> ADP + H+ + 1-Phosphatidyl-1D-Myo-Inositol 3,5-Bisphosphate in the cytoplasm. Phosphatidylinositol-5-phosphate 3-kinase, encoded by Pik3ca and Pik3r3.
- ATP + 1-Phosphatidyl-1D-Myo-Inositol 5-Phosphate + 52.7391 prot_P26450 + 23.9039 prot_Q3TNJ8 -> ADP + H+ + 1-Phosphatidyl-1D-Myo-Inositol 3,5-Bisphosphate in the cytoplasm. Phosphatidylinositol-5-phosphate 3-kinase, encoded by Pik3cb and Pik3r1.
- ATP + 1-Phosphatidyl-1D-Myo-Inositol 5-Phosphate + 5.04234 prot_B7ZNZ7 + 18.7182 prot_Q8C5Q7 -> ADP + H+ + 1-Phosphatidyl-1D-Myo-Inositol 3,5-Bisphosphate in the cytoplasm. Phosphatidylinositol-5-phosphate 3-kinase, encoded by Hcst and Pik3cg.
- ATP + 1-Phosphatidyl-1D-Myo-Inositol 5-Phosphate + 23.9039 prot_Q3TNJ8 + 34.3991 prot_Q64143 -> ADP + H+ + 1-Phosphatidyl-1D-Myo-Inositol 3,5-Bisphosphate in the cytoplasm. Phosphatidylinositol-5-phosphate 3-kinase, encoded by Pik3cb and Pik3r3.
- ATP + 1-Phosphatidyl-1D-Myo-Inositol 5-Phosphate + 191212 prot_D3YY41 + 141087 prot_O08908 -> ADP + H+ + 1-Phosphatidyl-1D-Myo-Inositol 3,5-Bisphosphate in the cytoplasm. Phosphatidylinositol-5-phosphate 3-kinase, encoded by Pik3r2 and Pik3ca.
- ATP + 1-Phosphatidyl-1D-Myo-Inositol 5-Phosphate + 30.2467 prot_D3YZ98 -> ADP + H+ + 1-Phosphatidyl-1D-Myo-Inositol 3,5-Bisphosphate in the cytoplasm. Phosphatidylinositol-5-phosphate 3-kinase, encoded by Pik3c3.
- ATP + 1-Phosphatidyl-1D-Myo-Inositol 5-Phosphate + 41.8951 prot_B0QZL5 + 19.1137 prot_Q64143 -> ADP + H+ + 1-Phosphatidyl-1D-Myo-Inositol 3,5-Bisphosphate in the cytoplasm. Phosphatidylinositol-5-phosphate 3-kinase, encoded by Pik3cd and Pik3r3.
- ATP + 1-Phosphatidyl-1D-Myo-Inositol 5-Phosphate + 61.2242 prot_A1A4T4 + 18.7182 prot_Q8C5Q7 -> ADP + H+ + 1-Phosphatidyl-1D-Myo-Inositol 3,5-Bisphosphate in the cytoplasm. Phosphatidylinositol-5-phosphate 3-kinase, encoded by Pik3r5 and Pik3cg.
- ATP + 1-Phosphatidyl-1D-Myo-Inositol 5-Phosphate + 191212 prot_D3YY41 + 144995 prot_P26450 -> ADP + H+ + 1-Phosphatidyl-1D-Myo-Inositol 3,5-Bisphosphate in the cytoplasm. Phosphatidylinositol-5-phosphate 3-kinase, encoded by Pik3r1 and Pik3ca.
- ATP + 1-Phosphatidyl-1D-Myo-Inositol 5-Phosphate + 41.8951 prot_B0QZL5 + 29.3042 prot_P26450 -> ADP + H+ + 1-Phosphatidyl-1D-Myo-Inositol 3,5-Bisphosphate in the cytoplasm. Phosphatidylinositol-5-phosphate 3-kinase, encoded by Pik3cd and Pik3r1.
- ATP + 1-Phosphatidyl-1D-Myo-Inositol 5-Phosphate + 16.7417 prot_A0A6I8MWY4 -> ADP + H+ + 1-Phosphatidyl-1D-Myo-Inositol 3,5-Bisphosphate in the cytoplasm. Phosphatidylinositol-5-phosphate 3-kinase, encoded by Pik3c2b.
- ATP + 1-Phosphatidyl-1D-Myo-Inositol 5-Phosphate + 4.13933 prot_Q3UWW7 -> ADP + H+ + 1-Phosphatidyl-1D-Myo-Inositol 3,5-Bisphosphate in the cytoplasm. Phosphatidylinositol-5-phosphate 3-kinase, encoded by Pik3c2a.
- ATP + 1-Phosphatidyl-1D-Myo-Inositol 5-Phosphate + 41.8951 prot_B0QZL5 + 28.5144 prot_O08908 -> ADP + H+ + 1-Phosphatidyl-1D-Myo-Inositol 3,5-Bisphosphate in the cytoplasm. Phosphatidylinositol-5-phosphate 3-kinase, encoded by Pik3cd and Pik3r2.
- ATP + 1-Phosphatidyl-1D-Myo-Inositol 5-Phosphate + 41.8951 prot_B0QZL5 + 29.3042 prot_P26450 -> ADP + H+ + 1-Phosphatidyl-1D-Myo-Inositol 3,5-Bisphosphate in the cytoplasm. Phosphatidylinositol-5-phosphate 3-kinase, encoded by Pik3r1 and Pik3cd.
- ATP + 1-Phosphatidyl-1D-Myo-Inositol 5-Phosphate + 51.3176 prot_O08908 + 23.9039 prot_Q3TNJ8 -> ADP + H+ + 1-Phosphatidyl-1D-Myo-Inositol 3,5-Bisphosphate in the cytoplasm. Phosphatidylinositol-5-phosphate 3-kinase, encoded by Pik3r2 and Pik3cb.
- ATP + 1-Phosphatidyl-1D-Myo-Inositol 5-Phosphate + 23.2005 prot_A0A140T8I9 -> ADP + H+ + Phosphatidylinositol 4,5-Bisphosphate in the cytoplasm. Phosphatidylinositol-5-phosphate 4-kinase, encoded by Pi4ka.
- H2O + Phosphatidylinositol 4,5-Bisphosphate + 3.17182 prot_A0A338P6C7 -> 1-Phosphatidyl-1D-Myo-Inositol 4-Phosphate + Orthophosphate in the cytoplasm. Phosphatidylinositol-4,5-bisphosphate 5-phosphatase, encoded by Synj1.
- ATP + 1-Phosphatidyl-1D-Myo-Inositol 4-Phosphate + 5.06345 prot_O08908 + 2.35858 prot_Q3TNJ8 -> ADP + H+ + 1-Phosphatidyl-1D-Myo-Inositol 3,4-Bisphosphate in the cytoplasm. Phosphatidylinositol 4-phosphate 3-kinase, encoded by Pik3r2 and Pik3cb.
- ATP + 1-Phosphatidyl-1D-Myo-Inositol 4-Phosphate + 1.73331 prot_A1A4T4 + 0.52993 prot_Q8C5Q7 -> ADP + H+ + 1-Phosphatidyl-1D-Myo-Inositol 3,4-Bisphosphate in the cytoplasm. Phosphatidylinositol 4-phosphate 3-kinase, encoded by Pik3r5 and Pik3cg.
- ATP + 1-Phosphatidyl-1D-Myo-Inositol 4-Phosphate + 41.8951 prot_B0QZL5 + 29.3042 prot_P26450 -> ADP + H+ + 1-Phosphatidyl-1D-Myo-Inositol 3,4-Bisphosphate in the cytoplasm. Phosphatidylinositol 4-phosphate 3-kinase, encoded by Pik3r1 and Pik3cd.